A KEGG organism pathway
Organism: Burkholderia pseudomallei MSHR511 (Prokaryotes > Bacteria > Betaproteobacteria > Burkholderia)
Genes are placed on KEGG's reference pathway by orthology. The organism may not use every step.

## Genes
nth (BBQ_2342): endonuclease III [K10773; EC 3.2.2.-, 4.2.99.18]
ung (BBQ_240): uracil-DNA glycosylase [K03648; EC 3.2.2.27]
mutY (BBQ_2878): A/G-specific adenine glycosylase [K03575; EC 3.2.2.31]
mutM (BBQ_2879): formamidopyrimidine-DNA glycosylase [K10563; EC 3.2.2.23, 4.2.99.18]
BBQ_1089: hhH-GPD superbase excision DNA repair family protein [K01247; EC 3.2.2.21]
BBQ_3300: alkA N-terminal domain protein [K01247; EC 3.2.2.21]
BBQ_3516: methyladenine glycosylase family protein [K01246; EC 3.2.2.20]
BBQ_3871: uracil-DNA glycosylase, 4 family protein [K21929; EC 3.2.2.27]
BBQ_1153: uracil-DNA glycosylase, 4 family protein [K21929; EC 3.2.2.27]
xth (BBQ_3241): exodeoxyribonuclease III [K01142; EC 3.1.11.2]
xth (BBQ_997): exodeoxyribonuclease III [K01142; EC 3.1.11.2]
polA (BBQ_4366): DNA polymerase I [K02335; EC 2.7.7.7]
recJ (BBQ_1034): single-stranded-DNA-specific exonuclease RecJ [K07462; EC 3.1.-.-]
ligA (BBQ_1171): DNA ligase, NAD-dependent [K01972; EC 6.5.1.2]

Name of this pathway: Base excision repair - Burkholderia pseudomallei MSHR511
KEGG pathway bpsm03410
Class: Genetic Information Processing > Replication and repair
